Valine, leucine and isoleucine biosynthesis in Cyanothece sp. (strain PCC 8801)
Subsystem of Path2Models BMID000000141650, a genome-scale metabolic model of Cyanothece sp. (strain PCC 8801). It holds 24 reactions and 20 genes.
The model assigns no subsystems; reactions are grouped by the KEGG pathway of their KEGG reaction, so a group may be only a fragment of its pathway. Arrows are two-way because the pipeline did not curate directions.

1. R03898, EC 4.2.1.35
   H2O + citraconate(2-) <=> D-erythro-3-methylmalate(2-)  (intracellular)
   Genes: PCC8801_0217 or PCC8801_3761

2. (2R,3S)-3-methylmalate:NAD+ oxidoreductase, EC 1.1.1.85, 1.1.1.n5
   NADH(2-) + CO(2) + 2-oxobutanoate <=> D-erythro-3-methylmalate(2-) + NAD(+)  (intracellular)
   Genes: PCC8801_0340

3. 3-Isopropylmalate:NAD+ oxidoreductase, EC 1.1.1.85
   H(+) + NADH(2-) + (2S)-2-isopropyl-3-oxosuccinate(2-) <=> NAD(+) + (2R,3S)-3-isopropylmalate(2-)  (intracellular)
   Genes: PCC8801_0340 or MetaCyc_GHLK_341_MONOMER

4. 3-Isopropylmalate hydro-lyase, EC 4.2.1.33
   (2R,3S)-3-isopropylmalate(2-) <=> 2-isopropylmaleate(2-) + H2O  (intracellular)
   Genes: PCC8801_0217 or PCC8801_3761 or MetaCyc_GHLK_3810_MONOMER or MetaCyc_GHLK_218_MONOMER

5. 2-Isopropylmalate hydro-lyase, EC 4.2.1.33
   (2S)-2-isopropylmalate(2-) <=> 2-isopropylmaleate(2-) + H2O  (intracellular)
   Genes: PCC8801_0217 or PCC8801_3761 or MetaCyc_GHLK_218_MONOMER

6. L-leucine:NAD+ oxidoreductase (deaminating), EC 1.4.1.9
   H(+) + NADH(2-) + NH4(+) + 4-methyl-2-oxopentanoate <=> L-leucine zwitterion + H2O + NAD(+)  (intracellular)
   Genes: PCC8801_2802

7. L-Leucine:2-oxoglutarate aminotransferase, EC 2.6.1.42, 2.6.1.6, 2.6.1.67
   4-methyl-2-oxopentanoate + L-glutamate <=> L-leucine zwitterion + 2-oxoglutarate  (intracellular)
   Genes: PCC8801_2802 or MetaCyc_GHLK_2833_MONOMER

8. L-Valine:2-oxoglutarate aminotransferase, EC 2.6.1.42, 2.6.1.6
   3-methyl-2-oxobutanoate + L-glutamate <=> L-valine zwitterion + 2-oxoglutarate  (intracellular)
   Genes: PCC8801_2802 or MetaCyc_GHLK_2833_MONOMER

9. L-Isoleucine:2-oxoglutarate aminotransferase, EC 2.6.1.42, 2.6.1.67
   2-oxoglutarate + L-isoleucine zwitterion <=> (S)-3-methyl-2-oxovalerate + L-glutamate  (intracellular)
   Genes: PCC8801_2802 or MetaCyc_GHLK_2833_MONOMER

10. (R)-2,3-Dihydroxy-3-methylpentanoate hydro-lyase, EC 4.2.1.9
   H2O + (S)-3-methyl-2-oxovalerate <=> (2R,3R)-2,3-dihydroxy-3-methylpentanoate  (intracellular)
   Genes: PCC8801_3121 or MetaCyc_GHLK_3159_MONOMER

11. (R)-2,3-Dihydroxy-3-methylpentanoate:NADP+ oxidoreductase (isomerizing), EC 1.1.1.86
   H(+) + (R)-3-hydroxy-3-methyl-2-oxopentanoate + NADPH <=> (2R,3R)-2,3-dihydroxy-3-methylpentanoate + NADP(+)  (intracellular)
   Genes: PCC8801_0991

12. (R)-2,3-Dihydroxy-3-methylbutanoate:NADP+ oxidoreductase (isomerizing), EC 1.1.1.86
   H(+) + 3-hydroxy-3-methyl-2-oxobutanoate + NADPH <=> NADP(+) + 2,3-dihydroxy-3-methylbutanoate  (intracellular)
   Genes: PCC8801_0991

13. 2,3-Dihydroxy-3-methylbutanoate hydro-lyase, EC 4.2.1.9
   2,3-dihydroxy-3-methylbutanoate <=> H2O + 3-methyl-2-oxobutanoate  (intracellular)
   Genes: PCC8801_3121 or MetaCyc_GHLK_3159_MONOMER

14. acetyl-CoA:3-methyl-2-oxobutanoate C-acetyltransferase (thioester-hydrolysing, carboxymethyl-forming), EC 2.3.3.13, 4.1.3.12
   H2O + acetyl-CoA(4-) + 3-methyl-2-oxobutanoate <=> H(+) + CoA + (2S)-2-isopropylmalate(2-)  (intracellular)
   Genes: PCC8801_0449 or PCC8801_0832 or MetaCyc_GHLK_838_MONOMER

15. L-Valine:pyruvate aminotransferase, EC 2.6.1.66
   3-methyl-2-oxobutanoate + L-alanine zwitterion <=> L-valine zwitterion + pyruvate  (intracellular)
   Genes: PCC8801_2802

16. pyruvate:2-oxobutanoate acetaldehydetransferase (decarboxylating), EC 2.2.1.6, 4.1.3.18
   H(+) + 2-oxobutanoate + pyruvate <=> (S)-2-hydroxy-2-ethyl-3-oxobutanoate + CO(2)  (intracellular)
   Genes: PCC8801_0902 or PCC8801_2457 or PCC8801_4168 or MetaCyc_GHLK_909_MONOMER or MetaCyc_GHLK_2482_MONOMER or MetaCyc_GHLK_4219_MONOMER

17. (S)-2-Aceto-2-hydroxybutanoate:NADP+ oxidoreductase (isomerizing), EC 1.1.1.86, 5.4.99.3
   (S)-2-hydroxy-2-ethyl-3-oxobutanoate <=> (R)-3-hydroxy-3-methyl-2-oxopentanoate  (intracellular)
   Genes: PCC8801_0991

18. pyruvate:pyruvate acetaldehydetransferase (decarboxylating), EC 2.2.1.6, 4.1.3.18
   H(+) + 2 pyruvate <=> CO(2) + 2-acetyllactate  (intracellular)
   Genes: PCC8801_0902 or PCC8801_2457 or PCC8801_4168 or MetaCyc_GHLK_909_MONOMER or MetaCyc_GHLK_2482_MONOMER or MetaCyc_GHLK_4219_MONOMER

19. 2-Acetolactate methylmutase, EC 1.1.1.86, 5.4.99.3
   3-hydroxy-3-methyl-2-oxobutanoate <=> 2-acetyllactate  (intracellular)
   Genes: PCC8801_0991

20. R01652, EC 1.1.1.85
   H(+) + (2S)-2-isopropyl-3-oxosuccinate(2-) <=> CO(2) + 4-methyl-2-oxopentanoate  (intracellular)
   Genes: PCC8801_0340

21. L-Valine:NAD+ oxidoreductase(deaminating), EC 1.4.1.23, 1.4.1.9
   H(+) + NADH(2-) + NH4(+) + 3-methyl-2-oxobutanoate <=> L-valine zwitterion + H2O + NAD(+)  (intracellular)
   Genes: PCC8801_2802

22. L-Isoleucine:NAD+ oxidoreductase(deaminating), EC 1.4.1.9
   H2O + L-isoleucine zwitterion + NAD(+) <=> H(+) + NADH(2-) + NH4(+) + (S)-3-methyl-2-oxovalerate  (intracellular)
   Genes: PCC8801_2802

23. L-threonine ammonia-lyase (2-oxobutanoate-forming), EC 4.3.1.19
   NH4(+) + 2-oxobutanoate <=> L-threonine zwitterion  (intracellular)

24. (R)-2-Methylmalate hydro-lyase, EC 4.2.1.35
   H2O + citraconate(2-) <=> D-citramalate(2-)  (intracellular)
   Genes: PCC8801_0217 or PCC8801_3761